Ubiquinone and other terpenoid-quinone biosynthesis in Bacillus cereus (strain AH187)
Subsystem of Path2Models BMID000000141172, a genome-scale metabolic model of Bacillus cereus (strain AH187). It holds 18 reactions and 26 genes.
The model assigns no subsystems; reactions are grouped by the KEGG pathway of their KEGG reaction, so a group may be only a fragment of its pathway. Arrows are two-way because the pipeline did not curate directions.

reaction | equation | compartment | EC | gene rule | PMID
4-(2-carboxyphenyl)-4-oxobutanoyl-CoA dehydratase (cyclizing) | H2O + 1,4-dihydroxy-2-naphthoyl-CoA(4-) ⇌ H(+) + 4-(2'-carboxyphenyl)-4-oxobutyryl-CoA | intracellular | 4.1.3.36 | BCAH187_A4995 or MetaCyc_GHXM_4923_MONOMER | -
O-Succinylbenzoate:CoA ligase (AMP-forming) | diphosphate(3-) + AMP + 4-(2'-carboxyphenyl)-4-oxobutyryl-CoA ⇌ CoA + 2-succinatobenzoate + ATP | intracellular | 6.2.1.26 | BCAH187_A4993 or MetaCyc_GHXM_4921_MONOMER | -
(1R,6R)-6-hydroxy-2-succinylcyclohexa-2,4-diene-1-carboxylate hydrolyase (2-succinylbenzoate-forming) | 2-succinatobenzoate + H2O ⇌ (1R,6R)-2-(3-carboxylatopropanoyl)-6-hydroxycyclohexa-2,4-diene-1-carboxylate | intracellular | 4.2.1.113 | BCAH187_A4992 or MetaCyc_GHXM_4920_MONOMER | -
2-succinyl-6-hydroxy-2,4-cyclohexadiene-1-carboxylate synthase | (1R,6R)-2-(3-carboxylatopropanoyl)-6-hydroxycyclohexa-2,4-diene-1-carboxylate + pyruvate ⇌ 2-succinyl-5-enolpyruvyl-6-hydroxy-3-cyclohexene-1-carboxylate | intracellular | 4.2.99.20 | BCAH187_A4996 or MetaCyc_GHXM_4924_MONOMER | -
2-succinyl-5-enolpyruvyl-6-hydroxy-3-cyclohexene-1-carboxylate synthase | H(+) + 2-oxoglutarate + isochorismate(2-) ⇌ CO(2) + 2-succinyl-5-enolpyruvyl-6-hydroxy-3-cyclohexene-1-carboxylate | intracellular | 2.2.1.9 | BCAH187_A4997 or MetaCyc_GHXM_4925_MONOMER | -
4-Hydroxyphenylpyruvate:oxygen oxidoreductase (hydroxylating,decarboxylating) | CO(2) + homogentisate ⇌ 3-(4-hydroxyphenyl)pyruvate + dioxygen | intracellular | 1.13.11.27 | BCAH187_A0274 or MetaCyc_GHXM_263_MONOMER | -
L-tyrosine:2-oxoglutarate aminotransferase | 2-oxoglutarate + L-tyrosine zwitterion ⇌ 3-(4-hydroxyphenyl)pyruvate + L-glutamate | intracellular | 2.6.1.1, 2.6.1.5, 2.6.1.57, 2.6.1.9 | BCAH187_A1712 or BCAH187_A1681 or BCAH187_A3002 | -
all-trans-polyprenyl diphosphate:1,4-dihydroxy-2-naphthoate polyprenyltransferase | 1,4-dihydroxy-2-naphthoate + all-trans-Octaprenyl diphosphate ⇌ diphosphate(3-) + CO(2) + 2-Demethylmenaquinone | intracellular | 2.5.1.74 | BCAH187_A3206 or BCAH187_A4999 | -
S-adenosyl-L-methione:demethylmenaquinone methyltransferase | H(+) + S-adenosyl-L-homocysteine + Menaquinone ⇌ S-adenosyl-L-methionine + 2-Demethylmenaquinone | intracellular | 2.1.1.163 | BCAH187_A1676 | -
R06859 | H(+) + Phylloquinone + S-adenosyl-L-homocysteine ⇌ S-adenosyl-L-methionine + demethylphylloquinone | intracellular | 2.1.1.163 | BCAH187_A1676 | -
R06858 | 1,4-dihydroxy-2-naphthoate + Phytyl diphosphate ⇌ diphosphate(3-) + CO(2) + demethylphylloquinone | intracellular | 2.5.1.- | BCAH187_A3206 or BCAH187_A4999 | -
R08774 | S-adenosyl-L-homocysteine + 2-Polyprenyl-3-methyl-6-methoxy-1,4-benzoquinone ⇌ S-adenosyl-L-methionine + 2-Polyprenyl-6-methoxy-1,4-benzoquinone | intracellular | 2.1.1.201 | BCAH187_A1676 | -
methyltransferase | H(+) + S-adenosyl-L-homocysteine + 2-Octaprenyl-3-methyl-6-methoxy-1,4-benzoquinone ⇌ S-adenosyl-L-methionine + 6-methoxy-2-octaprenyl-1,4-benzoquinone | intracellular | 2.1.1.163, 2.1.1.201 | BCAH187_A1676 | -
chorismate hydroxymutase | chorismate(2-) ⇌ isochorismate(2-) | intracellular | 5.4.4.2, 5.4.99.6 | BCAH187_A2469 or BCAH187_A4998 or MetaCyc_GHXM_2422_MONOMER or MetaCyc_GHXM_4926_MONOMER | -
NADH:menaquinone oxidoreductase | H(+) + NADH(2-) + Menaquinone ⇌ NAD(+) + Menaquinol | intracellular | 1.6.5.2 | BCAH187_A3330 or BCAH187_A5100 | -
NADH:phylloquinone oxidoreductase | H(+) + NADH(2-) + Phylloquinone ⇌ phyllohydroquinone + NAD(+) | intracellular | 1.6.5.2 | BCAH187_A3330 or BCAH187_A5100 | -
4-Hydroxybenzoyl-CoA hydrolase | H2O + 4-hydroxybenzoyl-CoA(4-) ⇌ H(+) + CoA + 4-hydroxybenzoate | intracellular | 3.1.2.23 | MetaCyc_GHXM_3577_MONOMER or MetaCyc_GHXM_4575_MONOMER | -
1,4-dihydroxy-2-naphthoyl-CoA hydrolase | H2O + 1,4-dihydroxy-2-naphthoyl-CoA(4-) ⇌ H(+) + CoA + 1,4-dihydroxy-2-naphthoate | intracellular | 3.1.2.28 | - | -